One subsystem of 1585.34 (Tjmoutinho/Lactobacillus), a genome-scale metabolic model of Lactobacillus delbrueckii subsp. bulgaricus: 5 reactions and 2 genes.
The model file names no subsystems; reactions are grouped by the subsystem or pathway that their identifiers have in BiGG, VMH, KEGG or MetaCyc, so a group may be only a fragment of its pathway.

- CO2 + 5-Hydroxykynurenamine <-> H+ + 5-Hydroxykynurenine in the cytosol. 5-Hydroxykynurenamine decarboxy-lyase (EC 4.1.1.28), encoded by 1585__SBML_DOTSBML_DOT__peg.457.
- L-Tryptophan + H+ -> CO2 + Tryptamine in the cytosol. L-Tryptophan decarboxy-lyase (EC 4.1.1.105, 4.1.1.28), encoded by 1585__SBML_DOTSBML_DOT__peg.457.
- H2O + NADP + 5-(2'-Formylethyl)-4,6-dihydroxypicolinate <-> NADPH + 2 H+ + 5-(2'-Carboxyethyl)-4,6-dihydroxypicolinate in the cytosol. rxn03366 (EC 1.2.1.-), encoded by 1585__SBML_DOTSBML_DOT__peg.1265.
- H2O + NAD + 5-(2'-Formylethyl)-4,6-dihydroxypicolinate <-> NADH + 2 H+ + 5-(2'-Carboxyethyl)-4,6-dihydroxypicolinate in the cytosol. rxn03365 (EC 1.2.1.-), encoded by 1585__SBML_DOTSBML_DOT__peg.1265.
- H+ + 5-Hydroxy-L-tryptophan <-> CO2 + Serotonin in the cytosol. 5-Hydroxy-L-tryptophan decarboxy-lyase (EC 4.1.1.28), encoded by 1585__SBML_DOTSBML_DOT__peg.457.

Subsystem: Tryptophan metabolism